Inositol phosphate metabolism in Bilophila wadsworthia 3_1_6
Subsystem of AGORA 1.03 Bilophila wadsworthia 3_1_6, a genome-scale metabolic model of Bilophila wadsworthia 3_1_6. It holds 4 reactions and 2 genes.

1. 2-Deoxy-5-Keto-D-gluconate kinase (D5KGK), EC 2.7.1.92
   ATP + 2-deoxy-5-keto-D-gluconic acid -> ADP + 6-phosphonato-5-dehydro-2-deoxy-D-gluconate(3-) + H+  (cytosol)
   Genes: 563192.3.peg.78

2. Myo-Inositol 1-Phosphatase (MI1PP), EC 3.1.3.25
   H2O + 1D-myo-inositol 1-phosphate(2-) -> myo-inositol + phosphate  (cytosol)
   Genes: 563192.3.peg.1012

3. Myo-Inositol 3-Phosphatase (MI3PP), EC 3.1.3.25
   H2O + 1D-myo-inositol 3-phosphate(2-) -> myo-inositol + phosphate  (cytosol)
   Genes: 563192.3.peg.1012

4. Myo-Inositol 4-Phosphatase (MI4PP), EC 3.1.3.25
   H2O + 1D-myo-inositol 4-phosphate(2-) -> myo-inositol + phosphate  (cytosol)
   Genes: 563192.3.peg.1012